A KEGG organism pathway
Organism: Xenorhabdus nematophila AN6/1 (Prokaryotes > Bacteria > Enterobacteria > Xenorhabdus)
Derived from the reference map by orthology, which does not show that the pathway is active here.

[Genes]
  XNC2_4079: putative aspartate racemase [K01779; EC 5.1.1.13]

This pathway is Nonribosomal peptide structures - Xenorhabdus nematophila AN6/1.
KEGG pathway xnm01054
Class: Metabolism > Metabolism of terpenoids and polyketides
